Sulfur relay system - Francisella philomiragia O#319-036
KEGG pathway fpm04122
Organism: Francisella philomiragia O#319-036 (Prokaryotes > Bacteria > other Gammaproteobacteria > Francisella)
The steps and any description are KEGG's general ones. This genome's genes are matched to them by orthology.
Class: Genetic Information Processing > Folding, sorting and degradation

[Interactions and regulation (reference wiring, genes placed by orthology)]
  LA56_723 [iscS] activates LA56_1463 [TST].
  LA56_723 [iscS] activates LA56_329 [tusA].
  tusE activates trmU/LA56_328 [mnmA] by binding.

[Genes]
  LA56_723: beta-eliminating lyase family protein [K04487; EC 2.8.1.7]
  LA56_1463: rhodanese-like domain protein [K01011; EC 2.8.1.1, 2.8.1.2]
  LA56_329: sulfurtransferase TusA family protein [K04085; EC 2.8.1.-]
  tusE (LA56_25): sulfur relay, TusE/DsrC/DsvC family protein [K11179; EC 2.8.1.-]
  trmU (LA56_1450): tRNA (5-methylaminomethyl-2-thiouridylate)-methyltransferase [K00566; EC 2.8.1.13]
  LA56_328: tRNA methyl transferase family protein [K00566; EC 2.8.1.13]
